Sulfur metabolism in Halomicronema hongdechloris C2206
Subsystem of KBase model GCF_002075285.2, a genome-scale metabolic model of Halomicronema hongdechloris C2206. It holds 4 reactions and 4 genes.
The model file names no subsystems; reactions are grouped by the subsystem or pathway that their identifiers have in BiGG, VMH, KEGG or MetaCyc, so a group may be only a fragment of its pathway.

reaction | equation | compartment | EC | gene rule | PMID
AMP,sulfite:acceptor oxidoreductase (adenosine-5'-phosphosulfate-forming) | APS + FADH2 → FAD + AMP + 2 H+ + Sulfite | cytosol | 1.8.99.2 | XM38_RS08260 and XM38_RS08265 | -
AMP,sulfite:thioredoxin-disulfide oxidoreductase(adenosine-5'-phosphosulfate-forming) | APS + trdrd → AMP + H+ + Sulfite + trdox | cytosol | 1.8.4.10 | XM38_RS21630 and XM38_RS20455 | -
adenosine 3',5'-bisphosphate,sulfite:oxidized-thioredoxin oxidoreductase (3'-phosphoadenosine-5'-phosphosulfate -forming) | 3-phosphoadenylylsulfate + trdrd → Adenosine 3-5-bisphosphate + H+ + Sulfite + trdox | cytosol | 1.8.4.8 | XM38_RS21630 and XM38_RS20455 | -
L-homocysteine hydrogen-sulfide-lyase (deaminating; 2-oxobutanoate-forming) | NH3 + H+ + 2-Oxobutyrate + H2S → H2O + Homocysteine | cytosol | 4.4.1.2 | - | -